One subsystem of iCBI665 (TrinhLab/ctherm-gem), a genome-scale metabolic model of an organism or community that the file does not name: 3 reactions and 4 genes.
The model file names no subsystems; reactions are grouped by the subsystem or pathway that their identifiers have in BiGG, VMH, KEGG or MetaCyc, so a group may be only a fragment of its pathway.

- ATP + IDP => ADP + ITP in the cytosol_0. ATP IDP phosphotransferase (EC 2.7.4.6), encoded by CLO1313_RS07615_CDS_1.
- Guanine + PRPP => GMP + H plus + PPi in the cytosol_0. GMP diphosphate 5 phospho alpha D ribosyltransferase (EC 2.4.2.22, 2.4.2.7, 2.4.2.8), encoded by CLO1313_RS14875_CDS_1 or CLO1313_RS04650_CDS_1.
- AICAR + H plus + PPi <=> 5-Amino-4-imidazolecarboxyamide + PRPP in the cytosol_0. 1 5 Phosphoribosyl 5 amino 4 imidazolecarboxamide pyrophosphate phosphoribosyltransferase (EC 2.4.2.7), encoded by CLO1313_RS04660_CDS_1 or CLO1313_RS04650_CDS_1.

Subsystem: Purine metabolism